Drug metabolism - other enzymes in Streptobacillus moniliformis
Subsystem of 34105.52 (emmamglass/PATHGENN), a genome-scale metabolic model of Streptobacillus moniliformis. It holds 9 reactions and 8 genes.
The model file names no subsystems; reactions are grouped by the subsystem or pathway that their identifiers have in BiGG, VMH, KEGG or MetaCyc, so a group may be only a fragment of its pathway.
Gene identifiers with a prefix, such as smf:Smon_0315, appear to be sequence matches in KEGG and can belong to other species.

1. ATP:5-fluorouridine 5'-phosphotransferase (rxn11760_c), EC 2.7.1.48
   5-Fluorouridine + ATP <=> 5-Fluorouridine monophosphate + ADP + H+  (cytosol)
   Genes: smf:Smon_0315

2. SN38 glucuronide glucuronosohydrolase (rxn15727_c), EC 3.2.1.31
   SN-38G + H2O <=> SN-38 + beta-D-Glucuronic acid  (cytosol)
   Genes: smf:Smon_1310

3. 6-Methylthiopurine 5'-Monophosphate Ribonucleotide:Diphosphate Phospho-D-Ribosyltransferase (rxn11766_c), EC 2.4.2.8
   6-Methylmercaptopurine + PRPP <=> 6-Methylthioinosine-5'-monophosphate + PPi + H+  (cytosol)
   Genes: smf:Smon_0329

4. 6-Thioinosine 5'-Monophosphate:Diphosphate Phospho-D-Ribosyltransferase (rxn11765_c), EC 2.4.2.8
   Mercaptopurine + PRPP <=> 6-Thioinosine 5'-monophosphate + PPi + H+  (cytosol)
   Genes: smf:Smon_0329

5. 6-thioinosine 5'-monophosphate:NAD+ oxidoreductase (rxn11768_c), EC 1.1.1.205
   6-Thioinosine 5'-monophosphate + H2O + NAD <=> 6-Thioxanthine 5'-monophosphate + NADH + H+  (cytosol)
   Genes: smf:Smon_0948 or efal:FH779_13175

6. 6-Thioxanthine 5'-Monophosphate:L-Glutamine Amido-Ligase (Amp-Forming) (rxn11772_c), EC 6.3.5.2
   H2O + ATP + L-Glutamine + 6-Thioxanthine 5'-monophosphate <=> 6-Thioguanosine monophosphate + PPi + AMP + L-Glutamate + 3 H+  (cytosol)
   Genes: smf:Smon_1423

7. 6-Thioguanosine Monophosphate:Diphosphate Phospho-D-Ribosyltransferase (rxn11773_c), EC 2.4.2.8
   Thioguanine + PRPP <=> 6-Thioguanosine monophosphate + PPi + H+  (cytosol)
   Genes: smf:Smon_0329

8. ATP:5-fluorodeoxyuridine 5'-phosphotransferase (rxn11761_c), EC 2.7.1.21
   Floxuridine + ATP <=> 5-Fluorodeoxyuridine monophosphate + ADP + H+  (cytosol)
   Genes: smf:Smon_0750

9. 5'-deoxy-5-fluorocytidine aminohydrolase (rxn11749_c), EC 3.5.4.5
   5'-Deoxy-5-fluorocytidine + H2O + H+ <=> Doxifluridine + NH3  (cytosol)
   Genes: smf:Smon_0511

Genes: smf:Smon_0948, efal:FH779_13175, smf:Smon_0315, smf:Smon_1310, smf:Smon_0329, smf:Smon_0750, smf:Smon_0511, smf:Smon_1423